D-Glutamine and D-glutamate metabolism in an organism or community that the file does not name
Subsystem of bin4.mdl (vicru93/Community-scale-metabolic-modelling-in-AD), a genome-scale metabolic model of an organism or community that the file does not name. It holds 3 reactions and 4 genes.
The model file names no subsystems; reactions are grouped by the subsystem or pathway that their identifiers have in BiGG, VMH, KEGG or MetaCyc, so a group may be only a fragment of its pathway.

1. UDP-N-acetylmuramate:L-alanine ligase (ADP-forming), EC 6.3.2.8
   ATP + L-Alanine + UDP-MurNAc => ADP + Phosphate + H+ + UDP-N-acetylmuramoyl-L-alanine  (cytosol)
   Genes: bin4_IDBA_re-assembly_contigs.fa_assembly.RAST.CDS.769 and bin4_IDBA_re-assembly_contigs.fa_assembly.RAST.CDS.769_mRNA

2. UDP-N-acetylmuramoyl-L-alanine:D-glutamate ligase(ADP-forming), EC 6.3.2.9
   ATP + D-Glutamate + UDP-N-acetylmuramoyl-L-alanine => ADP + Phosphate + H+ + UDP-N-acetylmuramoyl-L-alanyl-D-glutamate  (cytosol)

3. glutamate racemase, EC 5.1.1.3
   L-Glutamate <=> D-Glutamate  (cytosol)
   Genes: bin4_IDBA_re-assembly_contigs.fa_assembly.RAST.CDS.649_mRNA and bin4_IDBA_re-assembly_contigs.fa_assembly.RAST.CDS.649